Tetrahydrobiopterin metabolism in Dyadobacter beijingensis DSM 21582
Subsystem of AGORA 1.03 Dyadobacter beijingensis DSM 21582, a genome-scale metabolic model of Dyadobacter beijingensis DSM 21582. It holds 5 reactions and 5 genes.

reaction | equation | compartment | EC | gene rule | PMID
GTPCI: GTP Cyclohydrolase I | GTP + H2O => 7,8-dihydroneopterin 3-triphosphate(4-) + Formate + H+ | cytosol | 3.5.4.16 | 1121482.3.peg.3930 | -
PTHPS: 6-Pyruvoyltetrahydropterin Synthase | 7,8-dihydroneopterin 3-triphosphate(4-) => 6-pyruvoyl-5,6,7,8-tetrahydropterin + triphosphate(5-) | cytosol | 4.2.3.12 | g.29596.CDS.3837 or g.29596.CDS.658 | -
THBPT4ACAMDASE: Tetrahydrobiopterin-4A-Carbinolamine Dehydratase | 4a-hydroxytetrahydrobiopterin => 6,7-dihydrobiopterin + H2O | cytosol | - | g.29596.CDS.2291 | -
DHPR: 6, 7-Dihydropteridine Reductase | 6,7-dihydrobiopterin + H+ + NADH => NAD+ + 5,6,7,8-tetrahydrobiopterin | cytosol | 1.5.1.34 | g.29596.CDS.115 | -
r0398: NADPH:6, 7-Dihydropteridine Oxidoreductase Ec:1.5.1.34 | 6,7-dihydrobiopterin + H+ + NADPH => NADP+ + 5,6,7,8-tetrahydrobiopterin | cytosol | - | g.29596.CDS.115 | -

Genes: g.29596.CDS.115, 1121482.3.peg.3930, g.29596.CDS.3837, g.29596.CDS.658, g.29596.CDS.2291